Aromatic Acid Breakdown in an organism or community that the file does not name
Subsystem of NT5004 (franciscozorrilla/melanie_screen_GEMs), a genome-scale metabolic model of an organism or community that the file does not name. It holds 3 reactions and 3 genes.
The model file names no subsystems; reactions are grouped by the subsystem or pathway that their identifiers have in BiGG, VMH, KEGG or MetaCyc, so a group may be only a fragment of its pathway.

reaction | equation | compartment | EC | gene rule | PMID
HPA permease | H+ [periplasm] + 3 Hydroxyphenylacetic acid [periplasm] → H+ [cytosol] + 3 Hydroxyphenylacetic acid [cytosol] | several | - | NZ_CP040530_1_4848 | -
HPA monooxygenase | H+ + NADH + O2 + 3 Hydroxyphenylacetic acid → H2O + NAD+ + 3-4-Dihydroxyphenylacetate | cytosol | 1.14.14.9 | NZ_CP040530_1_3509 | -
Phenylacetic acid transport via outer membrane porin | Phenylacetic acid [extracellular space] ⇌ Phenylacetic acid [periplasm] | several | - | NZ_CP040530_1_3031 | -

Genes: NZ_CP040530_1_4848, NZ_CP040530_1_3509, NZ_CP040530_1_3031